AGORA2 Streptococcus agalactiae BSU92: Pyrimidine catabolism
Organism: Streptococcus agalactiae BSU92
12 reactions and 12 genes.

1. ATP:2-deoxy-5-hydroxymethylcytidine-5-diphosphate phosphotransferase
   2-Deoxy-5-hydroxymethylcytidine-5-diphosphate + ATP <=> 2-Deoxy-5-hydroxymethylcytidine-5-triphosphate + ADP  (cytosol)
   Genes: WP_000438314.1

2. dCMP deaminase irreversible
   dCMP + Water + proton => dUMP + Ammonium  (cytosol)
   Genes: SAG0108_RS113515

3. 5-Nucleotidase (dUMP), EC 3.1.3.5, 3.1.3.89
   dUMP + Water => Deoxyuridine + hydrogenphosphate  (cytosol)
   Genes: SAG0108_RS119360
   Rhea 29358; KEGG R02102; MetaNetX MNXR102028

4. dCTP aminohydrolase (dUMP-forming)
   dCTP + 2 Water => dUMP + Ammonium + Diphosphate  (cytosol)
   Genes: WP_000526762.1 or SAG0108_RS115315
   MetaNetX MNXR93919

5. DUTP Diphosphatase, EC 3.6.1.-, 3.6.1.23, 3.6.1.9
   dUTP + Water => dUMP + proton + Diphosphate  (cytosol)
   Genes: SAG0108_RS115050 or (SAG0108_RS115185 or WP_000905327.1)
   Rhea 10251; KEGG R02100; MetaNetX MNXR97822

6. 5-Nucleotidase (UMP), EC 3.1.3.5
   Water + UMP => hydrogenphosphate + Uridine  (cytosol)
   Genes: SAG0108_RS119360
   Rhea 29362; KEGG R00963; MetaNetX MNXR102032

7. Pyrimidine-Nucleoside Phosphorylase (Uracil), EC 2.4.2.2, 2.4.2.3
   hydrogenphosphate + Uridine <=> alpha-D-Ribose 1-phosphate + uracil  (cytosol)
   Genes: SAG0108_RS117430 or udp [WP_001182060.1] or SAG0108_RS119925
   Rhea 24391; KEGG R01876; MetaNetX MNXR103377

8. 5-Nucleotidase (dCMP), EC 3.1.3.5, 3.1.3.89
   dCMP + Water => Deoxycytidine + hydrogenphosphate  (cytosol)
   Genes: SAG0108_RS119360
   Rhea 29366; KEGG R01664; MetaNetX MNXR102033

9. Deoxycytidine Deaminase, EC 3.5.4.5
   Deoxycytidine + Water + proton => Deoxyuridine + Ammonium  (cytosol)
   Genes: (WP_000526762.1 or SAG0108_RS115315) or SAG0108_RS120730
   Rhea 13436; KEGG R02485; MetaNetX MNXR97207

10. 5-Nucleotidase (CMP), EC 3.1.3.5, 3.1.3.91
   CMP + Water => Cytidine + hydrogenphosphate  (cytosol)
   Genes: SAG0108_RS119360
   Rhea 29370; KEGG R00511; MetaNetX MNXR102034

11. Cytidine Deaminase, EC 3.5.4.5
   Cytidine + Water + proton => Ammonium + Uridine  (cytosol)
   Genes: (SAG0108_RS115315 or WP_000526762.1) or SAG0108_RS120730
   Rhea 16072; KEGG R01878; MetaNetX MNXR97039

12. 5-Nucleotidase (dTMP), EC 3.1.3.35, 3.1.3.5, 3.1.3.89
   dTMP + Water => hydrogenphosphate + Thymidine  (cytosol)
   Genes: SAG0108_RS119360
   Rhea 11083; KEGG R01569; MetaNetX MNXR102035

Genes: WP_000438314.1, SAG0108_RS115315, WP_000526762.1, SAG0108_RS120730, SAG0108_RS113515, SAG0108_RS115050, SAG0108_RS115185, WP_000905327.1, SAG0108_RS119360, SAG0108_RS117430, udp, SAG0108_RS119925